Methane metabolism in Bacillus toyonensis
Subsystem of 155322.0 (lanl/friendlyNets), a genome-scale metabolic model of Bacillus toyonensis. It holds 4 reactions and 4 genes.
The model file names no subsystems; reactions are grouped by the subsystem or pathway that their identifiers have in BiGG, VMH, KEGG or MetaCyc, so a group may be only a fragment of its pathway.

reaction | equation | compartment | EC | gene rule | PMID
rxn04791_c0: S-(hydroxymethyl)glutathione synthase | GSH + Formaldehyde <-> S-(Hydroxymethyl)glutathione | cytosol | 4.4.1.22 | - | -
rxn00545_c0: ATP:D-fructose-6-phosphate 1-phosphotransferase | D-fructose-6-phosphate + ATP -> D-fructose-1,6-bisphosphate + ADP + H+ | cytosol | 2.7.1.11 | QHA19726.1 | -
rxn00549_c0: D-Fructose-1,6-bisphosphate 1-phosphohydrolase | H2O + D-fructose-1,6-bisphosphate -> Phosphate + D-fructose-6-phosphate | cytosol | 3.1.3.11 | QHA20079.1 or QHA20395.1 | -
rxn00786_c0: D-fructose-1,6-bisphosphate D-glyceraldehyde-3-phosphate-lyase (glycerone-phosphate-forming) | D-fructose-1,6-bisphosphate <-> Glycerone-phosphate + Glyceraldehyde3-phosphate | cytosol | 4.1.2.13 | QHA20397.1 | -